One subsystem of RM11 (cdanielmachado/yeast_36_strains), a genome-scale metabolic model of Saccharomyces cerevisiae S288C: 29 reactions and 31 genes.
The model file names no subsystems; reactions are grouped by the subsystem or pathway that their identifiers have in BiGG, VMH, KEGG or MetaCyc, so a group may be only a fragment of its pathway.

1. Aspartate carbamoyltransferase, EC 2.1.3.2
   L-Aspartate + Carbamoyl phosphate -> N-Carbamoyl-L-aspartate + H+ + Phosphate  (cytosol)
   Genes: URA2 [YJL130C]

2. Dihydroorotase, EC 3.5.2.3
   (S)-Dihydroorotate + H2O <-> N-Carbamoyl-L-aspartate + H+  (cytosol)
   Genes: URA4 [YLR420W] or URA2 [YJL130C]

3. ATP adenylyltransferase, EC 2.7.7.53
   ADP + ATP + H+ -> P1,P4-Bis(5'-adenosyl) tetraphosphate + Phosphate  (cytosol)
   Genes: APA2 [YDR530C]

4. ATP adenylyltransferase
   ADP + GTP + H+ -> P1 5 adenosyl P4 5 guanosyl tetraphosphate + Phosphate  (cytosol)
   Genes: APA1 [YCL050C]

5. ATP adenylyltransferase, EC 2.7.7.53
   GDP + GTP + H+ -> P1,P4-Bis(5'-guanosyl) tetraphosphate + Phosphate  (cytosol)
   Genes: APA1 [YCL050C]

6. CTP synthase (glutamine), EC 6.3.4.2
   ATP + L-Glutamine + H2O + UTP -> ADP + CTP + L-Glutamate + 2 H+ + Phosphate  (cytosol)
   Genes: URA7 [YBL039C] or URA8 [YJR103W]

7. Dihydoorotic acid  ubiquinone 6   irreversible, EC 1.3.3.1
   (S)-Dihydroorotate [cytosol] + Ubiquinone 6 [mitochondria] -> Orotate [cytosol] + Ubiquinol 6 [mitochondria]
   Genes: URA1 [YKL216W]

8. Orotate phosphoribosyltransferase, EC 2.4.2.10
   Orotidine 5'-phosphate + Diphosphate <-> Orotate + 5-Phospho-alpha-D-ribose 1-diphosphate  (cytosol)
   Genes: URA5 [YML106W] or URA10 [YMR271C]

9. Glutamine phosphoribosyldiphosphate amidotransferase, EC 2.4.2.14
   L-Glutamine + H2O + 5-Phospho-alpha-D-ribose 1-diphosphate -> L-Glutamate + Diphosphate + 5-Phospho-beta-D-ribosylamine  (cytosol)
   Genes: ADE4 [YMR300C]

10. Phosphoribosylglycinamide synthase, EC 6.3.4.13
   ATP + Glycine + 5-Phospho-beta-D-ribosylamine <-> ADP + N1-(5-Phospho-D-ribosyl)glycinamide + H+ + Phosphate  (cytosol)
   Genes: ADE57 [YGL234W]

11. Phosphoribosylglycinamide formyltransferase, EC 2.1.2.2
   10-Formyltetrahydrofolate + N1-(5-Phospho-D-ribosyl)glycinamide -> N2-Formyl-N1-(5-phospho-D-ribosyl)glycinamide + H+ + 5,6,7,8-Tetrahydrofolate  (cytosol)
   Genes: ADE8 [YDR408C]

12. Phosphoribosylformylglycinamidine synthase, EC 6.3.5.3
   ATP + N2-Formyl-N1-(5-phospho-D-ribosyl)glycinamide + L-Glutamine + H2O -> ADP + 2-(Formamido)-N1-(5-phospho-D-ribosyl)acetamidine + L-Glutamate + H+ + Phosphate  (cytosol)
   Genes: ADE6 [YGR061C]

13. Phosphoribosylaminoimidazole synthase, EC 6.3.3.1
   ATP + 2-(Formamido)-N1-(5-phospho-D-ribosyl)acetamidine -> ADP + 5-amino-1-(5-phospho-D-ribosyl)imidazole + 2 H+ + Phosphate  (cytosol)
   Genes: ADE57 [YGL234W]

14. Phosphoribosylaminoimidazolecarboxamide formyltransferase, EC 2.1.2.3
   10-Formyltetrahydrofolate + 5-Amino-1-(5-Phospho-D-ribosyl)imidazole-4-carboxamide <-> 5-Formamido-1-(5-phospho-D-ribosyl)imidazole-4-carboxamide + 5,6,7,8-Tetrahydrofolate  (cytosol)
   Genes: ADE16 [YLR028C] or ADE17 [YMR120C]

15. IMP cyclohydrolase, EC 2.1.2.3, 3.5.4.10
   H2O + IMP <-> 5-Formamido-1-(5-phospho-D-ribosyl)imidazole-4-carboxamide  (cytosol)
   Genes: ADE16 [YLR028C] or ADE17 [YMR120C]

16. Dihydoorotic acid dehydrogenase  irreversible, EC 1.3.99.11
   (S)-Dihydroorotate + O2 -> Hydrogen peroxide + Orotate  (cytosol)
   Genes: URA1 [YKL216W]

17. Orotidine-5'-phosphate decarboxylase, EC 4.1.1.23
   H+ + Orotidine 5'-phosphate -> CO2 + UMP  (cytosol)
   Genes: URA3 [YEL021W]

18. 3  5  cyclic nucleotide phosphodiesterase, EC 3.1.4.17
   3 5 Cyclic dAMP + H2O -> DAMP + H+  (cytosol)
   Genes: PDE2 [YOR360C]

19. 3  5  cyclic nucleotide phosphodiesterase
   3 5 Cyclic IMP + H2O -> H+ + IMP  (cytosol)
   Genes: PDE2 [YOR360C]

20. Adenylosuccinate synthase, EC 6.3.4.4
   L-Aspartate + GTP + IMP -> N6-(1,2-Dicarboxyethyl)-AMP + GDP + 2 H+ + Phosphate  (cytosol)
   Genes: ADE12 [YNL220W]

21. Adenylsuccinate lyase, EC 4.3.2.2
   N6-(1,2-Dicarboxyethyl)-AMP <-> AMP + Fumarate  (cytosol)
   Genes: ADE13 [YLR359W]

22. Adenylosuccinate lyase, EC 4.3.2.2
   (S)-2-[5-Amino-1-(5-phospho-D-ribosyl)imidazole-4-carboxamido]succinate <-> 5-Amino-1-(5-Phospho-D-ribosyl)imidazole-4-carboxamide + Fumarate  (cytosol)
   Genes: ADE13 [YLR359W]

23. Fumarate dependent DHORD, EC 1.3.98.1
   (S)-Dihydroorotate + Fumarate -> Orotate + Succinate  (cytosol)
   Genes: URA1 [YKL216W]

24. IMP dehydrogenase, EC 1.1.1.205
   H2O + IMP + NAD+ -> H+ + NADH + Xanthosine 5'-phosphate  (cytosol)
   Genes: IMD4 [YML056C] or IMD3 [YLR432W] or IMD2 [YHR216W] or YAR075W or YAR073W

25. GMP synthase, EC 6.3.5.2
   ATP + L-Glutamine + H2O + Xanthosine 5'-phosphate -> AMP + L-Glutamate + GMP + 2 H+ + Diphosphate  (cytosol)
   Genes: GUA1 [YMR217W]

26. Guanylate kinase  GMPdATP, EC 2.7.4.8
   DATP + GMP <-> DADP + GDP  (cytosol)
   Genes: GUK1 [YDR454C]

27. 3  5  cyclic nucleotide phosphodiesterase
   3 5 Cyclic CMP + H2O -> CMP + H+  (cytosol)
   Genes: PDE2 [YOR360C]

28. Phosphoribosylaminoimidazolesuccinocarboxamide synthase, EC 6.3.2.6
   5-amino-1-(5-phospho-D-ribosyl)imidazole-4-carboxylate + L-Aspartate + ATP <-> (S)-2-[5-Amino-1-(5-phospho-D-ribosyl)imidazole-4-carboxamido]succinate + ADP + H+ + Phosphate  (cytosol)
   Genes: ADE1 [YAR015W]

29. YUMP synthetase
   Alpha-D-Ribose 5-phosphate + Uracil <-> H2O + Pseudouridine 5 phosphate  (cytosol)
   Genes: PUS2 [YGL063W] or DEG1 [YFL001W] or PUS1 [YPL212C] or PUS4 [YNL292W]

Subsystem: Purine and Pyrimidine Biosynthesis